One subsystem of blankName (saracardoso/Metabolic_Models), a genome-scale metabolic model of Homo sapiens: 4034 reactions and 586 genes (part 14 of 21).

reaction | equation | compartment | EC | gene rule | PMID
Phosphatidylcholine Scramblase | PC-LD pool [cytosol] -> PC-LD pool [nucleus] | several | - | - | - Closed in the default model.
Fatty Acid Transport via Diffusion | Phytanate [extracellular] <-> Phytanate [cytosol] | several | 1.14.99.1 | - | -
Phosphate Transport, Endoplasmic Reticulum | Pi [endoplasmic reticulum] <-> Pi [cytosol] | several | - | SLC37A4 | 11879177
Phosphate Transporter, Peroxisome | Pi [cytosol] <-> Pi [peroxisome] | several | 2.4.1.198 | - | -
Transport of Pristanal, Peroxisomal | 2(S)-pristanal [peroxisome] <-> 2(S)-pristanal [cytosol] | several | - | - | -
Transport of Pristanic Acid, Peroxisomal | pristanic acid [peroxisome] -> pristanic acid [cytosol] | several | 1.13.11.27 | - | - Closed in the default model.
Transport (ATP-Dependent) into Extracellular Space | ATP [cytosol] + H2O [cytosol] + pristanic acid [cytosol] -> ADP [cytosol] + H+ [cytosol] + Pi [cytosol] + pristanic acid [extracellular] | several | - | - | 9831619, 5555776, 23104810
Fatty Acid Retinol Efflux | retinyl-ester [cytosol] -> retinyl-ester [extracellular] | several | - | - | 1503811
Fatty Acid Retinol Efflux (9-Cis) | Fatty Acid 9-Cis-Retinol [cytosol] -> Fatty Acid 9-Cis-Retinol [extracellular] | several | - | - | 1503811 Closed in the default model.
Ser/Thr Transport (from Golgi to Lysosome) | Protein-Linked Serine Or Threonine Residue (O-Glycosylation Site) [Golgi apparatus] <-> Protein-Linked Serine Or Threonine Residue (O-Glycosylation Site) [lysosome] | several | - | - | 10811962, 11161786
Bile Acid Intracellular Transport | taurocholate [peroxisome] -> taurocholate [cytosol] | several | 3.2.1.26 | - | - Closed in the default model.
Bile Acid Intracellular Transport | taurochenodeoxycholate [peroxisome] -> taurochenodeoxycholate [cytosol] | several | - | - | - Closed in the default model.
Thiamine Monophosphate Transport in via Anion Antiport | H2O [cytosol] + thiamin-P [extracellular] -> H2O [extracellular] + thiamin-P [cytosol] | several | - | SLC19A1 | 10542220, 14770311 Closed in the default model.
Thiamine Diphosphate Transport in via Anion Antiport, Mitochondria | 2 H2O [mitochondria] + thiamin-PP [cytosol] -> 2 H2O [cytosol] + thiamin-PP [mitochondria] | several | - | - | 12014993 Closed in the default model.
Thiamine Triphosphate Transport in via Anion Antiport | 3 H2O [extracellular] + thiamin-PPP [cytosol] -> 3 H2O [cytosol] + thiamin-PPP [extracellular] | several | - | SLC19A1 | 10542220, 14770311 Closed in the default model.
Fatty Acid Intracellular Transport | (5Z,8Z,11Z,14Z,17Z)-eicosapentaenoyl-CoA [cytosol] <-> (5Z,8Z,11Z,14Z,17Z)-eicosapentaenoyl-CoA [peroxisome] | several | - | - | -
27 Hydroxy Cholesterol Transport | 26-hydroxycholesterol [endoplasmic reticulum] -> 26-hydroxycholesterol [mitochondria] | several | - | - | - Closed in the default model.
Transport of 26-Hydroxycholesterol, Intracellular | 26-hydroxycholesterol [mitochondria] -> 26-hydroxycholesterol [cytosol] | several | - | - | - Closed in the default model.
Transport of 26-Hydroxycholesterol, Extracellular Space, within Lipoproteins | 26-hydroxycholesterol [cytosol] -> 26-hydroxycholesterol [extracellular] | several | - | - | 10998465
24 Trihydroxy Cholesterol Transport | cholest-5-ene-3beta,7alpha,24(S)-triol [endoplasmic reticulum] -> cholest-5-ene-3beta,7alpha,24(S)-triol [cytosol] | several | 6.2.1.7 | - | - Closed in the default model.
24 Trihydroxy Cholesterol Transport | cholest-5-ene-3beta,7alpha,24(S)-triol [cytosol] -> cholest-5-ene-3beta,7alpha,24(S)-triol [extracellular] | several | 6.2.1.7 | - | - Closed in the default model.
25 Trihydroxy Cholesterol Transport | cholest-5-ene-3beta,7alpha,25-triol [endoplasmic reticulum] -> cholest-5-ene-3beta,7alpha,25-triol [cytosol] | several | 6.2.1.7 | - | - Closed in the default model.
25 Trihydroxy Cholesterol Transport | cholest-5-ene-3beta,7alpha,25-triol [cytosol] -> cholest-5-ene-3beta,7alpha,25-triol [extracellular] | several | 6.2.1.7 | - | - Closed in the default model.
27 Trihydroxy Cholesterol Transport | cholest-5-ene-3beta,7alpha,27-triol [endoplasmic reticulum] -> cholest-5-ene-3beta,7alpha,27-triol [cytosol] | several | - | - | - Closed in the default model.
27 Trihydroxy Cholesterol Transport | cholest-5-ene-3beta,7alpha,27-triol [cytosol] -> cholest-5-ene-3beta,7alpha,27-triol [extracellular] | several | - | - | - Closed in the default model.
Transport Reaction | arachidonate [lysosome] -> arachidonate [endoplasmic reticulum] | several | - | - | 11023036, 12739169, 12856180, 12883891, 1554704, 18021224, 4553030, 793184, 8725559, 8781017 Closed in the default model.
Transport Reaction | palmitate [lysosome] -> palmitate [endoplasmic reticulum] | several | - | - | 11023036, 12739169, 12856180, 12883891, 1554704, 18021224, 4553030, 793184, 8725559, 8781017 Closed in the default model.
Solute Carrier Family 27 (Fatty Acid Transporter), Member 5 Tcdb:4.C.1.1.5 Tcdb:4.C.1.1.8 | stearidonic acid [lysosome] -> stearidonic acid [endoplasmic reticulum] | several | - | SLC27A5 | 11023036, 12739169, 12856180, 12883891, 1554704, 18021224, 4553030, 793184, 8725559, 8781017 Closed in the default model.
Vesicular Transport | linoleate [lysosome] -> linoleate [endoplasmic reticulum] | several | - | - | 11023036, 12739169, 12856180, 12883891, 1554704, 18021224, 4553030, 793184, 8725559, 8781017 Closed in the default model.
Postulated Transport Reaction | choloyl-CoA [endoplasmic reticulum] <-> choloyl-CoA [cytosol] | several | - | - | 10884298, 6469982
MAR01656 | choloyl-CoA [cytosol] <-> choloyl-CoA [peroxisome] | several | - | - | 10884298, 6469982
MAR07758 | choloyl-CoA [cytosol] + H+ [inner mitochondria] -> choloyl-CoA [mitochondria] + H+ [mitochondria] | several | - | DBI | -
Postulated Transport Reaction | 25(R)DHCA-CoA [endoplasmic reticulum] + ATP [endoplasmic reticulum] + H2O [endoplasmic reticulum] -> 25(R)DHCA-CoA [peroxisome] + ADP [endoplasmic reticulum] + H+ [endoplasmic reticulum] + Pi [endoplasmic reticulum] | several | - | - | 12543708, 17034878 Closed in the default model.
Vesicular Transport | ATP [peroxisome] + H2O [peroxisome] + taurocholate [peroxisome] -> ADP [peroxisome] + H+ [peroxisome] + Pi [peroxisome] + taurocholate [extracellular] | several | - | - | 12663868, 14716480, 15209530, 15297262, 1599411, 17416343, 9068608 Closed in the default model.
Vesicular Transport | ATP [peroxisome] + H2O [peroxisome] + taurochenodeoxycholate [peroxisome] -> ADP [peroxisome] + H+ [peroxisome] + Pi [peroxisome] + taurochenodeoxycholate [extracellular] | several | - | - | 15297262, 17416343 Closed in the default model.
Vesicular Transport | gamma-linolenate [lysosome] -> gamma-linolenate [endoplasmic reticulum] | several | 3.1.1.13 | - | 11023036, 12739169, 12856180, 12883891, 1554704, 18021224, 4553030, 793184, 8725559, 8781017 Closed in the default model.
Vesicular Transport | oleate [lysosome] -> oleate [endoplasmic reticulum] | several | 3.1.1.13 | - | 11023036, 12739169, 12856180, 12883891, 1554704, 18021224, 4553030, 793184, 8725559, 8781017 Closed in the default model.
Vesicular Transport | palmitolate [lysosome] -> palmitolate [endoplasmic reticulum] | several | 3.1.1.13 | - | 11023036, 12739169, 12856180, 12883891, 1554704, 18021224, 4553030, 793184, 8725559, 8781017 Closed in the default model.
Vesicular Transport | linolenate [lysosome] -> linolenate [endoplasmic reticulum] | several | - | - | 11023036, 12739169, 12856180, 12883891, 1554704, 18021224, 4553030, 793184, 8725559, 8781017 Closed in the default model.
Vesicular Transport | dihomo-gamma-linolenate [lysosome] -> dihomo-gamma-linolenate [endoplasmic reticulum] | several | - | - | 11023036, 12739169, 12856180, 12883891, 1554704, 18021224, 4553030, 793184, 8725559, 8781017 Closed in the default model.
Free Diffusion | formaldehyde [extracellular] <-> formaldehyde [cytosol] | several | 4.2.1.1 | - | 10938543, 11493685, 12713833, 12747791, 14640555, 17259996, 17504134, 17826101, 7011879, 7672338
MAR08532 | formaldehyde [cytosol] <-> formaldehyde [mitochondria] | several | - | - | -
MAR03867 | formaldehyde [cytosol] -> formaldehyde [peroxisome] | several | - | - | - Closed in the default model.
MAR08531 | formaldehyde [cytosol] -> formaldehyde [lysosome] | several | - | - | - Closed in the default model.
Facilitated Diffusion | Pi [cytosol] -> Pi [extracellular] | several | 4.2.1.1 | - | 10938543, 11493685, 12713833, 12747791, 14640555, 17259996, 17504134, 17826101, 7011879, 7672338 Closed in the default model.
Postulated Transport Reaction | palmitoleoyl-CoA [cytosol] <-> palmitoleoyl-CoA [mitochondria] | several | 2.3.1.86 | - | -
Utilized Transport | gamma-linolenoyl-CoA [cytosol] <-> gamma-linolenoyl-CoA [endoplasmic reticulum] | several | - | - | 10049700, 10574970, 11389679, 11557028, 11564694, 12824232, 12930836, 14574404, 16288981, 911815
Utilized Transport | dihomo-gamma-linolenoyl-CoA [cytosol] <-> dihomo-gamma-linolenoyl-CoA [endoplasmic reticulum] | several | - | - | 10049700, 10574970, 11389679, 11557028, 11564694, 12824232, 12930836, 14574404, 16288981, 911815
Phosphate Transport In/Out via Na+ Symporter | 1.5 Na+ [extracellular] + Pi [extracellular] <-> 1.5 Na+ [cytosol] + Pi [cytosol] | several | - | SLC20A1 or SLC20A2 | 12759754
Transport of Acetylcarnitine from Peroxisomes to Cytosol | O-acetylcarnitine [peroxisome] -> O-acetylcarnitine [cytosol] | several | - | SLC25A20 | 11257506 Closed in the default model.
O-Acetylcarnintine Transport into Mitochondria via Diffusion | O-acetylcarnitine [cytosol] <-> O-acetylcarnitine [mitochondria] | several | 3.1.3.2 | SLC25A20 | 14598172, 977593
Transport of O-Acetylcarnitine | Na+ [cytosol] + O-acetylcarnitine [cytosol] <-> Na+ [extracellular] + O-acetylcarnitine [extracellular] | several | - | SLC22A5 | -
Transport of Acetyl Carnitine | O-acetylcarnitine [extracellular] -> O-acetylcarnitine [cytosol] | several | - | - | - Closed in the default model.
Transport of Dimethylnonanoylcarnitine from Peroxisomes to Cytosol | 4,8-dimethylnonanoylcarnitine [peroxisome] -> 4,8-dimethylnonanoylcarnitine [cytosol] | several | - | SLC25A20 | - Closed in the default model.
Transport of Docosapentenoylcoa into Peroxisomes. | (4Z,7Z,10Z,13Z,16Z)-docosapentaenoyl-CoA [cytosol] + ATP [cytosol] + H2O [cytosol] -> (4Z,7Z,10Z,13Z,16Z)-docosapentaenoyl-CoA [peroxisome] + ADP [cytosol] + H+ [cytosol] + Pi [cytosol] | several | - | ABCD1 and ABCD2 | 18854420 Closed in the default model.
Transport of 13-Docosenoylcoa into Peroxisomes | ATP [cytosol] + H2O [cytosol] + 13-Docosenoyl Coenzyme A [cytosol] -> ADP [cytosol] + H+ [cytosol] + Pi [cytosol] + 13-Docosenoyl Coenzyme A [peroxisome] | several | - | ABCD1 and ABCD2 | 18854420 Closed in the default model.
Transport of Behenoylcoa into Peroxisomes | ATP [cytosol] + docosanoyl-CoA [cytosol] + H2O [cytosol] -> ADP [cytosol] + docosanoyl-CoA [peroxisome] + H+ [cytosol] + Pi [cytosol] | several | - | ABCD1 and ABCD2 | 18854420 Closed in the default model.
Transport of Nervonylcoa into Peroxisomes | (15Z)-tetracosenoyl-CoA [cytosol] + ATP [cytosol] + H2O [cytosol] -> (15Z)-tetracosenoyl-CoA [peroxisome] + ADP [cytosol] + H+ [cytosol] + Pi [cytosol] | several | - | ABCD1 and ABCD2 | 18854420 Closed in the default model.
Transport of Phytanoylcoa from Cytosol to Peroxisomes. | ATP [cytosol] + H2O [cytosol] + phytanoyl-CoA [cytosol] -> ADP [cytosol] + H+ [cytosol] + phytanoyl-CoA [peroxisome] + Pi [cytosol] | several | - | ABCD3 | 11356164 Closed in the default model.
Transport of Stearidonylcoa into Peroxisomes. | (6Z,9Z,12Z,15Z)-octadecatetraenoyl-CoA [cytosol] + ATP [cytosol] + H2O [cytosol] -> ADP [cytosol] + H+ [cytosol] + Pi [cytosol] + (6Z,9Z,12Z,15Z)-octadecatetraenoyl-CoA [peroxisome] | several | - | ABCD1 | -
Transport of Alanylalanine by the Apical Pept1 Amino Acid Transporters | H+ [extracellular] + D-alanyl-D-alanine [extracellular] -> H+ [cytosol] + D-alanyl-D-alanine [cytosol] | several | - | SLC15A1 | 7858848, 14965252, 14977407, 10330047 Closed in the default model.
Transport of L-Carnosine by the Apical Pept1 Amino Acid Transporters | H+ [extracellular] + carnosine [extracellular] -> carnosine [cytosol] + H+ [cytosol] | several | - | SLC15A1 | 7858848, 14965252, 14977407, 10330047 Closed in the default model.
Transport of Carnosine | carnosine [extracellular] <-> carnosine [cytosol] | several | - | - | -
Transport of Glycyl-Glycine by the Apical Pept1 Amino Acid Transporters | Glycyl-Glycine [extracellular] -> Glycyl-Glycine [cytosol] | several | - | SLC15A1 | 7858848, 14965252, 14977407, 10330047 Closed in the default model.
Hydrolysis of Glycylycine for Uptake | H2O + Glycyl-Glycine -> 2 glycine | cytosol | - | CNDP2 or CNDP1 | 6993048, 4652039, 4919261, 20178671, 12473676 Closed in the default model.
Transport of Glycylphenylalanine by the Apical Pept1 Amino Acid Transporters | H+ [extracellular] + Glycyl-Phenylalanine [extracellular] -> H+ [cytosol] + Glycyl-Phenylalanine [cytosol] | several | - | SLC15A1 | 7858848, 14965252, 14977407, 10330047 Closed in the default model.
Transport of Glycylsarcosine by the Apical Pept1 Amino Acid Transporters | H+ [extracellular] + Glycylsarcosine [extracellular] -> H+ [cytosol] + Glycylsarcosine [cytosol] | several | - | SLC15A1 | 7858848, 14965252, 14977407, 10330047
Transport of L-Histidine by Hpt3 Or Hpt4 Peptide Transporters | H+ [lysosome] + histidine [lysosome] -> H+ [cytosol] + histidine [cytosol] | several | - | SLC15A3 or SLC15A4 | 16289537, 12905028, 17681807
Transport of Leucylglycine by the Apical Pept1 Amino Acid Transporters | H+ [extracellular] + Leucyl-Glycine [extracellular] -> H+ [cytosol] + Leucyl-Glycine [cytosol] | several | - | SLC15A1 | 7858848, 14965252, 14977407, 10330047 Closed in the default model.
Hydrolysis of Leucylglycine | H2O + Leucyl-Glycine -> glycine + leucine | cytosol | - | - | - Closed in the default model.
Efflux of Alpha-Tocopherol into the Lyphatics in Chylomicrons | alpha-tocopherol [cytosol] + ATP [cytosol] + H2O [cytosol] -> ADP [cytosol] + alpha-tocopherol [extracellular] + H+ [cytosol] + Pi [cytosol] | several | - | ABCA1 | 15213020, 17320165 Closed in the default model.
Transport of 3Aib_D into Mitochondria | D-3-amino-isobutanoate [cytosol] -> D-3-amino-isobutanoate [mitochondria] | several | - | - | - Closed in the default model.
Diffusion of S-Adenosyl-L-Homocysteine | SAH [mitochondria] <-> SAH [cytosol] | several | - | - | 8283303
Transport of Q10 | ubiquinone [extracellular] <-> ubiquinone [cytosol] | several | - | - | -
Transport of dATP into Mitochondria | dATP [cytosol] -> dATP [mitochondria] | several | - | - | 16816105, 17403938 Closed in the default model.
Transport of dCTP into Mitochondria | dCTP [cytosol] -> dCTP [mitochondria] | several | - | - | 16816105, 17403938 Closed in the default model.
Transport of dGTP into Mitochondria | dGTP [cytosol] -> dGTP [mitochondria] | several | - | - | 16816105, 17403938 Closed in the default model.
Transport of Dihydroxyacetone Phosphate into Cytosol | DHAP [mitochondria] -> DHAP [cytosol] | several | - | - | -
MAR04393 | DHAP [cytosol] -> DHAP [peroxisome] | several | - | - | 17045662 Closed in the default model.
Transport of dTTP into Mitochondria | dTTP [cytosol] -> dTTP [mitochondria] | several | - | - | 16816105, 17403938 Closed in the default model.
Acid Phosphatase (FMN), Extracellular | H2O + FMN -> Pi + riboflavin | extracellular | - | ACP1 or ALPI | - Closed in the default model.
MAR06505 | riboflavin [cytosol] <-> riboflavin [extracellular] | several | - | - | -
MAR08730 | ATP [cytosol] + H2O [cytosol] + riboflavin [extracellular] -> ADP [cytosol] + H+ [cytosol] + Pi [cytosol] + riboflavin [cytosol] | several | - | SLC52A3 | - Closed in the default model.
Secretion of Riboflavin | ATP [cytosol] + H2O [cytosol] + riboflavin [cytosol] -> ADP [cytosol] + H+ [cytosol] + Pi [cytosol] + riboflavin [extracellular] | several | - | SLC52A1 or SLC52A2 | 21854757, 20463145 Closed in the default model.
K Transport | H+ [cytosol] + K+ [extracellular] -> H+ [extracellular] + K+ [cytosol] | several | - | - | - Closed in the default model.
Transport of NAD into Mitochondria | NAD+ [cytosol] -> NAD+ [mitochondria] | several | - | - | - Closed in the default model.
(R)-Pantetheine Amidohydrolase | H2O + pantetheine -> pantothenate + cysteamine | extracellular | - | - | -
Cysteamine:Oxygen Oxidoreductase, Extracellular | O2 + cysteamine -> H+ + hypotaurine | extracellular | - | - | - Closed in the default model.
MAR04721 | Na+ [extracellular] + pantothenate [extracellular] -> Na+ [cytosol] + pantothenate [cytosol] | several | - | SLC5A6 | 10334869, 12603856, 17024033, 9516450 Closed in the default model.
Release of Pantothenate | pantothenate [cytosol] -> pantothenate [extracellular] | several | - | - | 21749321 Closed in the default model.
MAR08930 | ATP [cytosol] + H2O [cytosol] + 2 Na+ [extracellular] + pantothenate [extracellular] -> ADP [cytosol] + H+ [cytosol] + 2 Na+ [cytosol] + pantothenate [cytosol] + Pi [cytosol] | several | - | SLC5A6 | - Closed in the default model.
Transport of (R)-Pantothenate | pantothenate [extracellular] <-> pantothenate [cytosol] | several | - | - | -
MAR09607 | 2 Na+ [extracellular] + pantothenate [extracellular] -> 2 Na+ [cytosol] + pantothenate [cytosol] | several | - | SLC5A6 | - Closed in the default model.
Pantothenate Sodium Symporter Ii | ATP [cytosol] + H2O [cytosol] + Na+ [extracellular] + pantothenate [extracellular] -> ADP [cytosol] + H+ [cytosol] + Na+ [cytosol] + pantothenate [cytosol] + Pi [cytosol] | several | - | SLC5A6 | 10329687, 10334869, 12646417, 15561972, 9516450 Closed in the default model.
Diphopshate Transporter, Mitochondrial | PPi [cytosol] -> PPi [mitochondria] | several | - | - | - Closed in the default model.
Phosphopantetheine Adenylyltransferase, Extracellular | ATP + H+ + phosphopantetheine -> PPi + dephospho-CoA | extracellular | - | - | - Closed in the default model.
Transport of Ubiquinol into Lymph | ubiquinol [cytosol] <-> ubiquinol [extracellular] | several | - | - | 17482886
Secretion of Sulfocysteine into Extracellular Space | S-Sulfo-L-Cysteine [cytosol] -> S-Sulfo-L-Cysteine [extracellular] | several | - | - | 2621485 Closed in the default model.
Transport of Ubiquinol into Cytosol | ubiquinol [mitochondria] -> ubiquinol [cytosol] | several | - | - | - Closed in the default model.
Transport of Ubiquinone into Mitochondria | ubiquinone [cytosol] <-> ubiquinone [mitochondria] | several | - | - | -
Transport of 3- (4-Hydroxyphenyl)Pyruvate | 4-hydroxyphenylpyruvate [extracellular] <-> 4-hydroxyphenylpyruvate [cytosol] | several | - | - | -
MAR06781 | 4-hydroxyphenylpyruvate [cytosol] + H+ [cytosol] <-> 4-hydroxyphenylpyruvate [mitochondria] + H+ [mitochondria] | several | - | - | -
Transport of 3-Methyl-2-Oxobutanoate | 3-methyl-2-oxobutyrate [extracellular] <-> 3-methyl-2-oxobutyrate [cytosol] | several | - | - | -
MAR03746 | 3-methyl-2-oxobutyrate [cytosol] -> 3-methyl-2-oxobutyrate [mitochondria] | several | - | - | - Closed in the default model.
3-Methyl-2-Oxobutanoate Mitochondrial Transport via Proton Symport | 3-methyl-2-oxobutyrate [cytosol] + H+ [cytosol] -> 3-methyl-2-oxobutyrate [mitochondria] + H+ [mitochondria] | several | - | - | 8428987 Closed in the default model.
Transport of 3-Methyl-2-Oxopentanoate | 2-oxo-3-methylvalerate [extracellular] <-> 2-oxo-3-methylvalerate [cytosol] | several | - | - | -
MAR08093 | 2-oxo-3-methylvalerate [cytosol] + H+ [cytosol] -> 2-oxo-3-methylvalerate [mitochondria] + H+ [mitochondria] | several | - | - | - Closed in the default model.
Transport of 4-Methyl-2-Oxopentanoate | 4-methyl-2-oxopentanoate [extracellular] <-> 4-methyl-2-oxopentanoate [cytosol] | several | - | - | -
MAR08099 | 4-methyl-2-oxopentanoate [cytosol] + H+ [cytosol] -> 4-methyl-2-oxopentanoate [mitochondria] + H+ [mitochondria] | several | - | - | -
Transport of 5-S-Methyl-5-Thioadenosine | 5-methylthioadenosine [extracellular] <-> 5-methylthioadenosine [cytosol] | several | - | - | -
Transport of 5-Oxoprolinate | 2 Na+ [extracellular] + 5-oxoproline [extracellular] <-> 5-oxoproline [cytosol] + 2 Na+ [cytosol] | several | - | - | -
Transport of S-Adenosyl-L-Homocysteine | SAH [extracellular] -> SAH [cytosol] | several | - | - | - Closed in the default model.
Transport of 5-Amino-1- (5-Phospho-D-Ribosyl)Imidazole-4-Carboxamide | AICAR [extracellular] -> AICAR [cytosol] | several | 1.1.1.44 | - | - Closed in the default model.
Transport of Anthranilate | anthranilate [extracellular] <-> anthranilate [cytosol] | several | - | - | -
Transport of N-Carbamoyl-L-Aspartate | N-carbamoyl-L-aspartate [extracellular] -> N-carbamoyl-L-aspartate [cytosol] | several | - | - | - Closed in the default model.
Transport of Glyceraldehyde | Na+ [extracellular] + glyceraldehyde [extracellular] <-> glyceraldehyde [cytosol] + Na+ [cytosol] | several | - | - | -
Transport of L-Kynurenine | kynurenine [extracellular] -> kynurenine [cytosol] | several | - | SLC43A1 or SLC43A2 | - Closed in the default model.
Transport of 3-Ureidopropionate | H+ [extracellular] + 3-ureidopropionate [extracellular] -> 3-ureidopropionate [cytosol] + H+ [cytosol] | several | - | - | - Closed in the default model.
Transport of 3-Ureidopropionate | 3-ureidopropionate [extracellular] -> 3-ureidopropionate [cytosol] | several | - | - | - Closed in the default model.
Transport of Kynurenic Acid | 4-hydroxy-2-quinolinecarboxylic acid [extracellular] -> 4-hydroxy-2-quinolinecarboxylic acid [cytosol] | several | - | - | - Closed in the default model.
Transport of 3-Hydroxyanthranilate | 3-hydroxyanthranilate [extracellular] <-> 3-hydroxyanthranilate [cytosol] | several | - | - | -
Transport of 2-Phospho-D-Glycerate | 2-phospho-D-glycerate [extracellular] <-> 2-phospho-D-glycerate [cytosol] | several | - | - | -
Transport of Choline Phosphate | phosphocholine [extracellular] <-> phosphocholine [cytosol] | several | - | - | -
MAR08244 | phosphocholine [cytosol] -> phosphocholine [lysosome] | several | - | - | - Closed in the default model.
MAR08243 | phosphocholine [cytosol] -> phosphocholine [Golgi apparatus] | several | - | - | - Closed in the default model.
Choline Phosphate Intracellular Transport | phosphocholine [cytosol] -> phosphocholine [nucleus] | several | - | - | - Closed in the default model.
Transport of Cystine | L-cystathionine [extracellular] <-> L-cystathionine [cytosol] | several | - | - | -
Transport of dCMP | dCMP [extracellular] <-> dCMP [cytosol] | several | - | - | -
DCMPtm | dCMP [mitochondria] <-> dCMP [cytosol] | several | - | - | -
Transport of Dihydroxyacetone Phosphate | DHAP [extracellular] -> DHAP [cytosol] | several | - | - | - Closed in the default model.
Transport of Dimethylglycine | dimethylglycine [extracellular] <-> dimethylglycine [cytosol] | several | - | - | -
MAR08438 | dimethylglycine [cytosol] <-> dimethylglycine [mitochondria] | several | - | - | -
Transport of Fumarate | fumarate [extracellular] <-> fumarate [cytosol] | several | - | - | -
MAR03971 | fumarate [cytosol] + Pi [mitochondria] -> fumarate [mitochondria] + Pi [cytosol] | several | - | SLC25A10 | - Closed in the default model.
MAR06521 | fumarate [cytosol] + thiosulfate [mitochondria] -> fumarate [mitochondria] + thiosulfate [cytosol] | several | - | SLC25A10 | - Closed in the default model.
MAR08741 | fumarate [cytosol] + sulfite [mitochondria] -> fumarate [mitochondria] + sulfite [cytosol] | several | - | SLC25A10 | - Closed in the default model.
MAR08742 | fumarate [cytosol] + sulfate [mitochondria] -> fumarate [mitochondria] + sulfate [cytosol] | several | - | SLC25A10 | - Closed in the default model.
Transport of Glycerophosphocholine | sn-glycerol-3-PC [extracellular] <-> sn-glycerol-3-PC [cytosol] | several | - | - | -
Transport of D-Glucuronate | glucuronate [extracellular] <-> glucuronate [cytosol] | several | - | - | -
MAR08887 | glucuronate [cytosol] + H+ [cytosol] <-> glucuronate [lysosome] + H+ [lysosome] | several | - | SLC17A5 | -
MAR08886 | glucuronate [cytosol] -> glucuronate [endoplasmic reticulum] | several | - | - | - Closed in the default model.
Transport of Xanthine | xanthine [extracellular] <-> xanthine [cytosol] | several | - | - | -
MAR04647 | xanthine [cytosol] -> xanthine [peroxisome] | several | - | - | - Closed in the default model.
Transport of XMP | xanthosine-5-phosphate [extracellular] -> xanthosine-5-phosphate [cytosol] | several | - | - | - Closed in the default model.
Transport of Xanthosine | xanthosine [extracellular] <-> xanthosine [cytosol] | several | - | - | -
Transport of 3-Phospho-D-Glycerate | 3-phospho-D-glycerate [extracellular] <-> 3-phospho-D-glycerate [cytosol] | several | - | - | -
MAR04367 | 3-phospho-D-glycerate [cytosol] <-> 3-phospho-D-glycerate [mitochondria] | several | - | - | 4358819
Transport of UDP-Glucuronate | UDP-glucuronate [extracellular] <-> UDP-glucuronate [cytosol] | several | - | - | -
MAR07568 | UDP-glucuronate [cytosol] + UDP-N-acetylglucosamine [cytosol] -> 2 H+ [cytosol] + hyaluronan biosynthesis, precursor 1 [extracellular] + 2 UDP [cytosol] | several | 2.4.1.212 | HAS3 or HAS1 or HAS2 | - Closed in the default model.
MAR07569 | hyaluronan biosynthesis, precursor 1 [extracellular] + UDP-glucuronate [cytosol] + UDP-N-acetylglucosamine [cytosol] -> 2 H+ [cytosol] + hyaluronate [extracellular] + 2 UDP [cytosol] | several | 2.4.1.212 | HAS3 or HAS1 or HAS2 | - Closed in the default model.
MAR07570 | hyaluronate [extracellular] -> hyaluronate [lysosome] | several | - | - | -
MAR04123 | UDP-glucuronate [cytosol] -> UDP-glucuronate [endoplasmic reticulum] | several | - | - | 16611737, 18307097 Closed in the default model.
Transport of IMP | IMP [extracellular] <-> IMP [cytosol] | several | - | - | -
Transport of Glycerophosphoric Acid | sn-glycerol-3-phosphate [extracellular] <-> sn-glycerol-3-phosphate [cytosol] | several | - | - | -
MAR06389 | Pi [mitochondria] + sn-glycerol-3-phosphate [cytosol] -> Pi [cytosol] + sn-glycerol-3-phosphate [mitochondria] | several | - | SLC37A1 | 12811562
MAR08891 | sn-glycerol-3-phosphate [cytosol] -> sn-glycerol-3-phosphate [mitochondria] | several | - | - | - Closed in the default model.
MAR05414 | sn-glycerol-3-phosphate [cytosol] -> sn-glycerol-3-phosphate [peroxisome] | several | - | - | 17045662 Closed in the default model.
Transport of Nicotinate D-Ribonucleotide | nicotinate ribonucleotide [extracellular] -> nicotinate ribonucleotide [cytosol] | several | - | - | - Closed in the default model.
MAR04275 | nicotinate ribonucleotide [cytosol] <-> nicotinate ribonucleotide [nucleus] | several | - | - | -
Transport of Orotidylic Acid | orotidine-5-phosphate [extracellular] -> orotidine-5-phosphate [cytosol] | several | - | - | - Closed in the default model.
Heme Transport by ABCg2 | ATP [cytosol] + H2O [cytosol] + heme [cytosol] -> ADP [cytosol] + H+ [cytosol] + heme [extracellular] + Pi [cytosol] | several | - | ABCG2 | - Closed in the default model.
Transport of L-Arginosuccinic Acid | argininosuccinate [cytosol] -> argininosuccinate [extracellular] | several | - | - | -
Transport of Azelaic Acid (C08261, Azelate), Extracellular | azelaic acid [cytosol] <-> azelaic acid [extracellular] | several | - | - | -
Secretion of 3-Methyl-Thio-Propionate | 3-Methyl-Thio-Propionate [cytosol] -> 3-Methyl-Thio-Propionate [extracellular] | several | 3.1.1.3 | - | 3899101, 3085650, 1770796, 3689352 Closed in the default model.
Formation of Glycerol-3-Phosphate | Glycerol 2-Phosphate -> sn-glycerol-3-phosphate | cytosol | 3.1.1.4 | - | 182119, 3829393 Closed in the default model.
Transport of Phenyl Lactate | H+ [cytosol] + Phenyllactate [cytosol] -> H+ [extracellular] + Phenyllactate [extracellular] | several | 3.1.1.4 | - | - Closed in the default model.
Transport of 21-Hydroxypregnenolone, Active Transport | 21-hydroxypregnenolone [cytosol] + ATP [cytosol] + H2O [cytosol] -> ADP [cytosol] + H+ [cytosol] + Pi [cytosol] + 21-hydroxypregnenolone [extracellular] | several | 3.1.1.4 | - | - Closed in the default model.
Transport of 21-Hydroxypregnenolone, Diffusion | 21-hydroxypregnenolone [cytosol] <-> 21-hydroxypregnenolone [extracellular] | several | 3.1.1.4 | - | -
Transport of 3- (4-Hydroxyphenyl)Lactate | 4-hydroxyphenyllactate [cytosol] + H+ [cytosol] <-> H+ [extracellular] + 4-hydroxyphenyllactate [extracellular] | several | 3.1.1.4 | - | -
Transport of 3- (3-Hydroxy-Phenyl)Propionate Hydroxy Derivative Glucuronide into Urine | 3-(3-Hydroxy-Phenyl)Propionate Hydroxy Derivative Glucuronide [cytosol] <-> 3-(3-Hydroxy-Phenyl)Propionate Hydroxy Derivative Glucuronide [extracellular] | several | 3.1.1.4 | - | 11375750
Transpot of 3-Hydroxypropionate | hydracrylate [cytosol] <-> hydracrylate [extracellular] | several | 3.1.1.4 | - | -
Transport of 3-Methoxytyramine, Diffusion | 3-methoxytyramine [cytosol] -> 3-methoxytyramine [extracellular] | several | 3.1.1.4 | - | - Closed in the default model.
Transport of 3-Ureidoisobutyrate, Diffusion | 3-ureidoisobutyrate [cytosol] <-> 3-ureidoisobutyrate [extracellular] | several | 3.1.1.4 | - | -
Diffusion of 4-Acetamidobutanoate | 4-acetamidobutanoate [extracellular] <-> 4-acetamidobutanoate [cytosol] | several | 3.1.1.4 | - | -
Transport of 4- (Trimethylammonio)Butanoate, Sodium Symport | gamma-butyrobetaine [cytosol] + Na+ [cytosol] -> Na+ [extracellular] + gamma-butyrobetaine [extracellular] | several | 3.1.1.4 | - | - Closed in the default model.
Transport of 4- (Trimethylammonio)Butanoate, Proton Symport | gamma-butyrobetaine [cytosol] + H+ [cytosol] <-> H+ [extracellular] + gamma-butyrobetaine [extracellular] | several | 3.1.1.4 | - | -
Transport of 5, 6-Dihydrouracil, Sodium Symport | 5,6-Dihydrouracil [cytosol] + Na+ [cytosol] <-> Na+ [extracellular] + 5,6-Dihydrouracil [extracellular] | several | 3.1.1.4 | - | -
Transport of 5, 6-Dihydrouracil, Diffusion | 5,6-Dihydrouracil [cytosol] -> 5,6-Dihydrouracil [extracellular] | several | 3.1.1.4 | - | - Closed in the default model.
Transport of 5(S)-HPETE, Active Transport | 5(S)-HPETE [cytosol] + ATP [cytosol] + H2O [cytosol] -> ADP [cytosol] + H+ [cytosol] + Pi [cytosol] + 5(S)-HPETE [extracellular] | several | 3.1.1.4 | - | 9831619, 5555776, 23104810 Closed in the default model.
Transport of 5(S)-HPETE, Diffusion | 5(S)-HPETE [cytosol] <-> 5(S)-HPETE [extracellular] | several | 3.1.1.4 | - | -
D-Arabitol Transport via Diffusion | D-Arabitol [extracellular] <-> D-Arabitol [cytosol] | several | 3.1.1.4 | - | -
D-Arabitol Transport in via Proton Symporter | H+ [extracellular] + D-Arabitol [extracellular] -> H+ [cytosol] + D-Arabitol [cytosol] | several | 3.1.1.4 | - | - Closed in the default model.
Transport of N-Acetyl-L-Glutamate, Diffusion | N-acetyl-L-glutamate [cytosol] -> N-acetyl-L-glutamate [extracellular] | several | 3.1.1.4 | - | - Closed in the default model.
Intra-Cellular Transport of Acetyl-Glycine | Acetyl-Glycine [mitochondria] <-> Acetyl-Glycine [cytosol] | several | 3.1.1.4 | - | 24816252
Extracellular Transport of Acetyl-Glycine | Acetyl-Glycine [cytosol] <-> Acetyl-Glycine [extracellular] | several | 3.1.1.4 | - | 24816252
Intracellular Transport of Acetyl-Lysine | Acetyl-L-Lysine [mitochondria] -> Acetyl-L-Lysine [cytosol] | several | 3.1.1.4 | - | - Closed in the default model.
Transport of Acetyl-Lysine, Extracellular | Acetyl-L-Lysine [cytosol] -> Acetyl-L-Lysine [extracellular] | several | 3.1.1.4 | - | - Closed in the default model.
Diffusion of N(2)-Acetyl-L-Ornithine | N-acetylornithine [cytosol] <-> N-acetylornithine [extracellular] | several | 3.1.1.4 | - | -
Intra-Cellular Transport of Acetyl-Threonine | Acetyl-Threonine [mitochondria] -> Acetyl-Threonine [cytosol] | several | 3.1.1.4 | - | 24816252 Closed in the default model.
Extracellular Transport of Acetyl-Threonine | Acetyl-Threonine [cytosol] -> Acetyl-Threonine [extracellular] | several | 3.1.1.4 | - | 24816252 Closed in the default model.
Transport of Adipic Acid, Diffusion | Adipic Acid [cytosol] <-> Adipic Acid [extracellular] | several | 3.1.1.4 | - | 20086080, 16829065, 19801636, 10446294
Secretion of 2-Hydroxyadipic Acid | 2-Hydroxyadipic Acid [cytosol] -> 2-Hydroxyadipic Acid [extracellular] | several | 3.1.1.4 | - | - Closed in the default model.
Transport of Allantoin | allantoin [cytosol] <-> allantoin [extracellular] | several | 3.1.1.4 | - | -
Transport of S-Adenosyl-L-Methionine, Paracellular Transport | SAM [cytosol] <-> SAM [extracellular] | several | 3.1.1.4 | - | 15901349
Secretion of 19-Hydroxyandrost-4-Ene-3, 17-Dione | 19-Hydroxyandrost-4-Ene-3,17-Dione [cytosol] -> 19-Hydroxyandrost-4-Ene-3,17-Dione [extracellular] | several | 3.1.2.2 | - | - Closed in the default model.
Transport of Biliverdin | biliverdin [cytosol] + Na+ [cytosol] -> Na+ [extracellular] + biliverdin [extracellular] | several | 3.1.2.2 | - | - Closed in the default model.
(S)-2-Aminobutanoate | (S)-2-aminobutanoate [cytosol] <-> (S)-2-aminobutanoate [extracellular] | several | 3.1.2.2 | - | -
Transport of N-Acetylmethionine, Extracellular | Na+ [cytosol] + N-acetylmethionine [cytosol] -> Na+ [extracellular] + N-acetylmethionine [extracellular] | several | 3.1.4.2 | SLC13A3 | 15337171, 21554324 Closed in the default model.
Transport of N-Acetylmethionine, Intracellular | N-acetylmethionine [cytosol] -> N-acetylmethionine [mitochondria] | several | 3.5.1.17 | - | 15337171, 21554324 Closed in the default model.
Transport of Lithocholate, Intracellular | lithocholate [endoplasmic reticulum] -> lithocholate [cytosol] | several | - | - | - Closed in the default model.
Transport of Lithocholate, Intracellular | lithocholate [peroxisome] -> lithocholate [cytosol] | several | - | - | - Closed in the default model.
Transport of Deoxycholate | 3alpha,12alpha-dihydroxy-5beta-cholanate [cytosol] + ATP [cytosol] + H2O [cytosol] -> ADP [cytosol] + H+ [cytosol] + Pi [cytosol] + 3alpha,12alpha-dihydroxy-5beta-cholanate [extracellular] | several | - | ABCB11 or ABCC3 or ABCC11 | - Closed in the default model.
Transport of 13(S)-HPODE, Active | 13(S)-HPODE [cytosol] + ATP [cytosol] + H2O [cytosol] -> ADP [cytosol] + H+ [cytosol] + Pi [cytosol] + 13(S)-HPODE [extracellular] | several | - | - | 9831619, 5555776, 23104810 Closed in the default model.
Transport of 13(S)-HPODE, Diffusion | 13(S)-HPODE [cytosol] <-> 13(S)-HPODE [extracellular] | several | - | - | -
Transport of 5(S)-HETE, Active Transport | 5(S)-HETE [cytosol] + ATP [cytosol] + H2O [cytosol] -> ADP [cytosol] + H+ [cytosol] + Pi [cytosol] + 5(S)-HETE [extracellular] | several | - | - | 9831619, 5555776, 23104810 Closed in the default model.
Transport of 5(S)-HETE, Diffusion | 5(S)-HETE [cytosol] <-> 5(S)-HETE [extracellular] | several | - | - | -
Transport of Taurodeoxycholate | ATP [cytosol] + H2O [cytosol] + taurodeoxycholate [cytosol] -> ADP [cytosol] + H+ [cytosol] + Pi [cytosol] + taurodeoxycholate [extracellular] | several | - | ABCB11 or ABCC3 or ABCC11 | - Closed in the default model.
Transport of Prostaglandin A2, Intracellular | prostaglandin A2 [mitochondria] -> prostaglandin A2 [cytosol] | several | - | - | - Closed in the default model.
Transport of Lipoxin A4, Proton Symport | H+ [cytosol] + lipoxin A4 [cytosol] <-> H+ [extracellular] + lipoxin A4 [extracellular] | several | - | - | 7810593
Transport of Lipoxin B4, Proton Symport | H+ [cytosol] + lipoxin B4 [cytosol] -> H+ [extracellular] + lipoxin B4 [extracellular] | several | - | - | 7810593 Closed in the default model.
Transport of Anandamide, Diffusion | anandamide [cytosol] <-> anandamide [extracellular] | several | - | - | 15979096, 15930521
Transport of 5, 6-EET, Active Transport | 5,6-EET [cytosol] + ATP [cytosol] + H2O [cytosol] -> ADP [cytosol] + H+ [cytosol] + Pi [cytosol] + 5,6-EET [extracellular] | several | - | - | 9831619, 5555776, 23104810 Closed in the default model.
Transport of 5, 6-EET, Diffusion | 5,6-EET [cytosol] <-> 5,6-EET [extracellular] | several | - | - | -
Transport of 8, 9-EET, Diffusion | 8,9-EET [cytosol] <-> 8,9-EET [extracellular] | several | - | - | -
Transport of 8, 9-EET, Active Transport | 8,9-EET [cytosol] + ATP [cytosol] + H2O [cytosol] -> ADP [cytosol] + H+ [cytosol] + Pi [cytosol] + 8,9-EET [extracellular] | several | - | - | 9831619, 5555776, 23104810 Closed in the default model.
Transport of 9 (10)-Epome, Active Transport | 9(10)-EpOME [cytosol] + ATP [cytosol] + H2O [cytosol] -> ADP [cytosol] + H+ [cytosol] + Pi [cytosol] + 9(10)-EpOME [extracellular] | several | - | - | 9831619, 5555776, 23104810 Closed in the default model.
Transport of 9 (10)-Epome, Diffusion | 9(10)-EpOME [cytosol] <-> 9(10)-EpOME [extracellular] | several | - | - | -

Subsystem: Transport reactions